SRR9275342.asm1 (Gibbons-Lab/2021_microbiome_course_data), a genome-scale metabolic model of an organism or community that the file does not name: subsystems with one or two reactions
The model file names no subsystems; reactions are grouped by the subsystem or pathway that their identifiers have in BiGG, VMH, KEGG or MetaCyc, so a group may be only a fragment of its pathway.

- 2-Dehydropantoate <-> 3-Methyl-2-oxobutanoate + Formaldehyde in the cytosol. 2-dehydropantoate formaldehyde-lyase (3-methyl-2-oxobutanoate-forming) (EC 2.1.2.11, 4.1.2.12), no gene assigned.
Subsystem: Pantothenate and CoA biosynthesis

- 2-Oxoglutarate + H+ + Isochorismate <-> 2-Succinyl-6-hydroxy-2,4-cyclohexadiene-1-carboxylate + CO2 + Pyruvate in the cytosol. 2 succinyl 6 hydroxy 2 4 cyclohexadiene 1 carboxylate synthase (EC 2.2.1.9, 2.5.1.64, 4.1.1.71, 4.1.3.-, 4.2.99.20), no gene assigned.
- All-trans-Heptaprenyl diphosphate + Isopentenyl diphosphate -> All-trans-Octaprenyl diphosphate + Diphosphate in the cytosol. R05611, no gene assigned.
Subsystem: Ubiquinone and other terpenoid-quinone biosynthesis

- Coenzyme A + 3-Oxoadipyl-CoA -> Acetyl-CoA + Succinyl-CoA in the cytosol. 3-oxoadipyl-CoA thiolase (EC 2.3.1.16, 2.3.1.174), no gene assigned.
- 4-Carboxymuconolactone + H+ -> 5-Oxo-4,5-dihydrofuran-2-acetate + CO2 in the cytosol. 4 carboxymuconolactone decarboxylase (EC 4.1.1.44), encoded by k141_12_80.
Subsystem: Benzoate degradation

- N-Acetyl-D-glucosamine 6-phosphate <-> N-Acetyl-D-glucosamine 1-phosphate in the cytosol. Phosphoacetylglucosamine mutase (EC 5.4.2.3), encoded by k141_5_66.
Subsystem: Aminosugars metabolism

- FMN C17H19N4O9P + H2O -> Phosphate + Riboflavin C17H20N4O6 in the cytosol. Acid phosphatase (FMN) (EC 3.1.3.102, 3.1.3.2), encoded by k141_11_7 or k141_30_393.
- 2 5 Diamino 6 hydroxy 4 5 phosphoribosylamino pyrimidine + H2O + H+ -> 5-Amino-6-(5'-phosphoribosylamino)uracil + Ammonium in the cytosol. Diaminohydroxyphosphoribosylaminopyrimidine deaminase, encoded by k141_30_420.
Subsystem: Riboflavin metabolism

- O-Acetyl-L-serine + Selenide -> Acetate + Selenocysteine in the cytosol. O3-Acetyl-L-serine acetate-lyase (adding hydrogen sulfide), cytosol (EC 2.5.1.47), encoded by k141_30_493.
- Nicotinamide adenine dinucleotide phosphate - reduced + Selenocysteine -> L-Alanine + Nicotinamide adenine dinucleotide phosphate + Selenide in the cytosol. Selenocysteine lyase (nadph), encoded by k141_30_737.
Subsystem: Selenoamino acid metabolism

- L-Glutamate + N-Acetyl-L-2-amino-6-oxopimelate <-> 2-Oxoglutarate + N6-Acetyl-LL-2,6-diaminoheptanedioate in the cytosol. E N-acetyl-L,L-diaminopimelate aminotransferase (EC 2.6.1.-), encoded by k141_12_151.
- H2O + N6-Acetyl-LL-2,6-diaminoheptanedioate <-> LL-2,6-Diaminoheptanedioate + Acetate in the cytosol. N-acetyl-L,L-diaminopimelate deacetylase (EC 3.5.1.47), encoded by k141_11_8.
Subsystem: Lysine biosynthesis

- DAMP + DATP <-> 2 DADP in the cytosol. Adenylate kinase (d form), encoded by k141_30_345.
- ADPglucose + H2O -> AMP + D-Glucose 1-phosphate + 2 H+ in the cytosol. ADPglucose diphosphatase (EC 3.6.1.13, 3.6.1.21, 3.6.1.9), encoded by k141_30_704.
Subsystem: Nucleotides

- O Acetyl L homoserine + Hydrogen sulfide -> Acetate + L-Homocysteine + H+ in the cytosol. O-aceytlhomoserine thiol lyase, encoded by k141_30_423 or k141_30_605.
Subsystem: Amino acid metabolism: Cysteine and Methionine metabolism

- 5-amino-1-(5-phospho-D-ribosyl)imidazole + CO2 <-> 5-amino-1-(5-phospho-D-ribosyl)imidazole-4-carboxylate + H+ in the cytosol. Phosphoribosylaminoimidazole carboxylase (EC 4.1.1.21), encoded by k141_30_521 or k141_30_522 or (k141_30_521 and k141_30_522).
Subsystem: IMP Biosynthesis

- (S)-3-Methyl-2-oxopentanoate + L-Glutamate <-> 2-Oxoglutarate + L-Isoleucine in the cytosol. Branched-chain-amino-acid transaminase, encoded by k141_30_770 or k141_30_80.
- 2-Oxoglutarate + D-Alanine <-> D-Glutamate + Pyruvate in the cytosol. D-alanine transaminase (EC 2.6.1.21), encoded by k141_33_21.
Subsystem: Stickland Reaction

- D-Glyceraldehyde + H+ + Nicotinamide adenine dinucleotide phosphate - reduced <-> Glycerol + Nicotinamide adenine dinucleotide phosphate in the cytosol. Alcohol dehydrogenase  glycerol  NADP (EC 1.1.1.2, 1.1.1.21, 1.1.1.372, 1.1.1.72), encoded by k141_12_107 or k141_26_86 or k141_30_322 or k141_30_405 or k141_33_154.
- ATP + Dihydroxyacetone -> ADP + Dihydroxyacetone phosphate + H+ in the cytosol. Dihydroxyacetone kinase (EC 2.7.1.29), encoded by k141_13_32.
Subsystem: Glycerolipid metabolism

- Acetamide + H2O -> Acetate + Ammonium in the cytosol. Amidase (EC 3.5.1.4), encoded by k141_33_43.
- Choline + Nicotinamide adenine dinucleotide -> Betaine aldehyde + H+ + Nicotinamide adenine dinucleotide - reduced in the cytosol. Choline dehydrogenase (EC 1.1.1.1), encoded by k141_30_322 or k141_30_405.
Subsystem: Other Amino Acid Metabolism

- Chorismate + Ammonium -> Anthranilate + H2O + H+ + Pyruvate in the cytosol. Anthranilate synthase 2 (EC 4.1.3.27), encoded by k141_30_46 or k141_30_815 or (k141_30_46 and k141_30_815).
Subsystem: Phenylalanine, tyrosine and tryptophan biosynthesis

- ATP + H+ + Pantetheine 4'-phosphate -> Dephospho-CoA + Diphosphate in the cytosol. ATP:pantetheine-4'-phosphate adenylyltransferase (EC 2.7.7.3), encoded by k141_30_230.
Subsystem: Cofactor and Prosthetic Group Biosynthesis, Pantothenate and CoA Biosynthesis

- L-Aspartate + H+ -> L-Alanine + CO2 in the cytosol. Aspartate 4-decarboxylase (EC 4.1.1.12), encoded by k141_28_24.
Subsystem: Alanine, aspartate and glutamate metabolism

- Cellobiose + Phosphate <-> D-Glucose 1-phosphate + D-Glucose in the cytosol. Cellobiose phosphorylase (EC 2.4.1.20), encoded by k141_30_445.
Subsystem: Cellulose Metabolism

- Carbon monoxide + 2 Oxidized ferredoxin + H2O <-> CO2 + 2 Reduced ferredoxin + 2 H+ in the cytosol. MNXR26399, no gene assigned.
Subsystem: Carbon metabolism

- Copper [cytosol] + H+ [periplasm] + Potassium [periplasm] -> Copper [periplasm] + H+ [cytosol] + Potassium [cytosol]. Copper  Cu2  transport out via proton antiport  periplasm, encoded by k141_26_35.
Subsystem: Heavy Metal Tolerance

- 7,8-Dihydrofolate + H+ + Nicotinamide adenine dinucleotide - reduced -> Nicotinamide adenine dinucleotide + 5,6,7,8-Tetrahydrofolate in the cytosol. Dihydrofolate reductase (NAD+) (EC 1.5.1.3), encoded by k141_30_391.
- S Aminomethyldihydrolipoylprotein CH6NS2X + 5,6,7,8-Tetrahydrofolate -> Dihydrolipolprotein H2S2X + 5,10-Methylenetetrahydrofolate + Ammonium in the cytosol. Glycine cleavage complex (EC 2.1.2.10), encoded by k141_5_18.
Subsystem: One carbon pool by folate

- 2,5-diketo-D-gluconate + H+ + Nicotinamide adenine dinucleotide phosphate - reduced -> 2-Dehydro-D-gluconate + Nicotinamide adenine dinucleotide phosphate in the cytosol. 2 5 diketo D gluconate reductase, encoded by k141_26_86.
- D-Glucuronate + H2O + Nicotinamide adenine dinucleotide <-> D-Glucarate + 2 H+ + Nicotinamide adenine dinucleotide - reduced in the cytosol. Glucoronate dehydrogenase, no gene assigned.
Subsystem: Alternate Carbon, Ascorbate and Aldarate Metabolism

- Deamino-NAD+ + H2O -> AMP + 2 H+ + Nicotinate D-ribonucleotide in the cytosol. Deamino-NAD+ nucleotidohydrolase (EC 3.6.1.22, 3.6.1.9), encoded by k141_5_16.
- ATP + Deamino-NAD+ + L-Glutamine + H2O -> AMP + L-Glutamate + H+ + Nicotinamide adenine dinucleotide + Diphosphate in the cytosol. Nicotinate-mononucleotide adenylyltransferase (EC 6.3.5.1), encoded by k141_11_9.
Subsystem: NAD Metabolism

- 5,6-dihydrouracil + Nicotinamide adenine dinucleotide phosphate <-> H+ + Nicotinamide adenine dinucleotide phosphate - reduced + Uracil in the cytosol. Dihydrouracil dehydrogenase (NADP) (EC 1.3.1.2), encoded by k141_30_791 or (k141_30_66 and k141_30_791).
Subsystem: Pyrimidine catabolism

- 2,3-diketo-5-methylthio-1-phosphopentane + H2O -> 1,2-Dihydroxy-5-(methylthio)pent-1-en-3-one + Phosphate in the cytosol. Enolase-phosphatase E1 (EC 3.1.3.77), no gene assigned.
Subsystem: Methionine Salvage

- ATP + Coenzyme A + Tetradecanoate (n-C14:0) -> AMP + Diphosphate + Tetradecanoyl-CoA (n-C14:0CoA) in the cytosol. Fatty acid  CoA ligase  tetradecanoate, encoded by k141_30_748 or k141_30_800 or k141_30_805 or k141_33_143.
- (R)-3-Hydroxybutyryl-CoA + H2O -> (R)-3-Hydroxybutanoate + Coenzyme A + H+ in the cytosol. R hydroxy acyl CoA thioesterase  C40, encoded by k141_30_416.
Subsystem: Fatty Acid Degradation

- Formaldehyde [cytosol] + H+ [periplasm] -> Formaldehyde [periplasm] + H+ [cytosol]. Formaldehyde extrusion  pp, encoded by k141_26_50.
Subsystem: Transport, solvent extrusion

- Formate + Nicotinamide adenine dinucleotide -> CO2 + Nicotinamide adenine dinucleotide - reduced in the cytosol. Formate dehydrogenase (EC 1.2.1.2), encoded by k141_30_311.
Subsystem: Methane metabolism

- Farnesyl diphosphate + Isopentenyl diphosphate -> Geranylgeranyl diphosphate + Diphosphate in the cytosol. Farnesyltranstransferase (EC 2.5.1.29), encoded by k141_21_66 or k141_26_110.
Subsystem: Cholesterol metabolism

- Glyceraldehyde 3-phosphate + Nicotinamide adenine dinucleotide + Phosphate -> 3-Phospho-D-glyceroyl phosphate + Nicotinamide adenine dinucleotide - reduced + H+ in the cytosol. Glyceraldehyde-3-phosphate dehydrogenase, encoded by k141_21_2.
- ATP + D-Ribulose -> ADP + D-Ribulose 5-phosphate + H+ in the cytosol. D-ribulokinase (reversible), no gene assigned.
Subsystem: Energy Production and Conversion

- Glutaryl-CoA mitochondria <-> Crotonoyl-CoA + CO2 + H+ in the cytosol. GCDH, no gene assigned.
- 2 Oxoadipate + Lipoamide + H+ -> S-Glutaryldihydrolipoamide + CO2 in the cytosol. OGDE1, no gene assigned.
Subsystem: Lysine degradation

- Beta-1,3/1,4-glucan (Barley, n=4, Glc beta1->3,4 Glc) + 3 H2O -> 4 D-Glucose in the cytosol. Glucan hydrolysis by beta-1,4- and beta-1,3 glucosidase, encoded by k141_28_4 or k141_28_7.
- Beta-1,3/1,4-glucan (Barley, n=6, Glc beta1->3,4 Glc) + 5 H2O -> 6 D-Glucose in the cytosol. Glucan hydrolysis by beta-1,4- and beta-1,3 glucosidase, encoded by k141_28_4 or k141_28_7.
Subsystem: Glucan Metabolism

- 4-Aminobutanoate [cytosol] + L-Glutamate [extracellular space] <-> 4-Aminobutanoate [extracellular space] + L-Glutamate [cytosol]. 4-aminobutyrate/glutamate antiport, encoded by k141_5_68.
Subsystem: Putative Transporters

- Mercaptopyruvate + Sulfite -> Pyruvate + Thiosulfate in the cytosol. 3-Mercaptopyruvate:Cyanide Sulfurtransferase, no gene assigned.
Subsystem: Sulfite metabolism

- Isocitrate + Nicotinamide adenine dinucleotide <-> 2-Oxoglutarate + CO2 + Nicotinamide adenine dinucleotide - reduced in the cytosol. Isocitrate dehydrogenase (NAD) (EC 1.1.1.286, 1.1.1.41), encoded by k141_5_21.
Subsystem: Citrate cycle (TCA cycle)

- Acetyl-CoA + 17 H+ + 6 Malonyl CoA + 12 Nicotinamide adenine dinucleotide phosphate - reduced -> 6 CO2 + 7 Coenzyme A + 5 H2O + 12 Nicotinamide adenine dinucleotide phosphate + Tetradecanoate (n-C14:0) in the cytosol. B-ketoacyl synthetase (n-C14:0) (EC 2.3.1.41), encoded by k141_12_164.
Subsystem: Lipids

- Acetyl-CoA + 20 H+ + 7 Malonyl CoA + 14 Nicotinamide adenine dinucleotide phosphate - reduced -> 7 CO2 + 8 Coenzyme A + 6 H2O + Hexadecanoate (n-C16:0) + 14 Nicotinamide adenine dinucleotide phosphate in the cytosol. B-ketoacyl synthetase (palmitate, n-C16:0) (EC 2.3.1.41, 2.3.1.85), encoded by k141_12_164.
Subsystem: Fatty acid elongation

- 2-Oxoglutarate + L-Lysine <-> L 2 Aminoadipate 6 semialdehyde + L-Glutamate in the cytosol. R00457, no gene assigned.
Subsystem: L-alpha-aminoadipic acid (L-AAA) biosynthesis

- H2O + Laminaribiose -> 2 D-Glucose in the cytosol. Laminaribiase, encoded by k141_28_4 or k141_28_7.
Subsystem: Laminarine Metabolism

- 2-C-methyl-D-erythritol 2,4-cyclodiphosphate + Reduced ferredoxin + H+ <-> Oxidized ferredoxin + 1-hydroxy-2-methyl-2-(E)-butenyl 4-diphosphate + H2O in the cytosol. MECDPDH4E, encoded by k141_26_113.
- 2-C-methyl-D-erythritol 2,4-cyclodiphosphate + Nicotinamide adenine dinucleotide phosphate - reduced -> 1-hydroxy-2-methyl-2-(E)-butenyl 4-diphosphate + H2O + Nicotinamide adenine dinucleotide phosphate in the cytosol. 2C-methyl-D-erythritol 2,4 cyclodiphosphate dehydratase, encoded by k141_26_113.
Subsystem: Terpenoid backbone biosynthesis

- L-Methionine <-> D-Methionine in the cytosol. METRR, no gene assigned.
Subsystem: Cysteine and methionine metabolism

- D-Mannitol + Nicotinamide adenine dinucleotide -> D-Fructose + H+ + Nicotinamide adenine dinucleotide - reduced in the cytosol. Mannitol dehydrogenase (fructose) (EC 1.1.1.11, 1.1.1.67), encoded by k141_30_318.
- D-Mannitol + Nicotinamide adenine dinucleotide <-> H+ + D-Mannose + Nicotinamide adenine dinucleotide - reduced in the cytosol. Mannitol dehydrogenase (EC 1.1.1.255), encoded by k141_30_318.
Subsystem: Mannitol Metabolism

- 2 H+ + 5,10-Methylenetetrahydrofolate + Nicotinamide adenine dinucleotide phosphate - reduced -> 5-Methyltetrahydrofolate + Nicotinamide adenine dinucleotide phosphate in the cytosol. 5, 10 methylenetetrahydrofolate reductase NADPH (EC 1.5.1.20), encoded by k141_30_784.
Subsystem: Cofactor biosynthesis: Folate biosynthesis

- H+ + Nicotinate + 5-Phospho-alpha-D-ribose 1-diphosphate <-> Nicotinate D-ribonucleotide + Diphosphate in the cytosol. NAPRTase (rev) (EC 2.4.2.11), encoded by k141_30_232.
- L-Aspartate + Nicotinamide adenine dinucleotide -> 2 H+ + Iminoaspartate + Nicotinamide adenine dinucleotide - reduced in the cytosol. L-aspartate oxidase (EC 1.4.1.21), no gene assigned.
Subsystem: Nicotinate and nicotinamide metabolism

- Nitrite [cytosol] <-> Nitrite [extracellular space]. Nitrite transport, extracellular, no gene assigned.
- Zinc [extracellular space] -> Zinc [cytosol]. Cation Diffusion Facilitator (Cdf) Tcdb:2.A.4.2.3, encoded by k141_12_92.
Subsystem: Channel-type facilitator

- L-Carnosine + H2O -> Beta-Alanine + L-Histidine in the cytosol. Nalpha-(beta-alanyl)-L-histidine hydrolase IR, encoded by k141_12_173.
Subsystem: beta-Alanine metabolism

- H+ + Ammonia <-> Ammonium in the cytosol. Ammomnium proton dissociation, spontaneous (no gene).
Subsystem: Other

- ATP + H2O -> ADP + H+ + Phosphate in the cytosol. Nucleoside-triphosphatase (ATP) (EC 3.6.1.15, 3.6.1.3, 3.6.1.5, 3.6.1.8, 3.6.3.1, 3.6.3.10, 3.6.3.11, 3.6.3.12, 3.6.3.14, 3.6.3.15, 3.6.3.16, 3.6.3.17, 3.6.3.18, 3.6.3.19, 3.6.3.2, 3.6.3.20, 3.6.3.21, 3.6.3.22, 3.6.3.23, 3.6.3.24, 3.6.3.25, 3.6.3.26, 3.6.3.27, 3.6.3.28, 3.6.3.29, 3.6.3.3, 3.6.3.30, 3.6.3.31, 3.6.3.32, 3.6.3.33, 3.6.3.34, 3.6.3.35, 3.6.3.36, 3.6.3.37, 3.6.3.38, 3.6.3.39, 3.6.3.4, 3.6.3.40, 3.6.3.41, 3.6.3.42, 3.6.3.43, 3.6.3.44, 3.6.3.46, 3.6.3.47, 3.6.3.48, 3.6.3.49, 3.6.3.5, 3.6.3.50, 3.6.3.51, 3.6.3.52, 3.6.3.53, 3.6.3.54, 3.6.3.6, 3.6.3.7, 3.6.3.8, 3.6.3.9, 3.6.4.1, 3.6.4.10, 3.6.4.11, 3.6.4.12, 3.6.4.13, 3.6.4.2, 3.6.4.3, 3.6.4.4, 3.6.4.5, 3.6.4.6, 3.6.4.7, 3.6.4.8, 3.6.4.9), encoded by k141_7_29.
- ATP + H2O -> ADP + H+ + Phosphate in the cytosol. ATP maintenance requirement (EC 3.6.1.15, 3.6.1.3, 3.6.1.5), no gene assigned.
Subsystem: Biomass and maintenance functions

- ATP [cytosol] + H2O [cytosol] + Ornithine [extracellular space] -> ADP [cytosol] + H+ [cytosol] + Ornithine [cytosol] + Phosphate [cytosol]. Ornithine transport via ABC system (EC 3.6.3.21), encoded by k141_30_511.
Subsystem: ORN transport

- 2-Oxoglutarate + Pyridoxamine 5'-phosphate -> D-Glutamate + Pyridoxal 5'-phosphate in the cytosol. P52O, no gene assigned.
Subsystem: Vitamin B6 metabolism

- Phenylacetic acid [extracellular space] <-> Phenylacetic acid [periplasm]. Phenylacetic acid transport via outer membrane porin, no gene assigned.
Subsystem: Aromatic Acid Breakdown

- ATP + Bicarbonate + Pyruvate -> ADP + H+ + Oxaloacetate + Phosphate in the cytosol. Pyruvate carboxylase (EC 6.4.1.1), encoded by k141_30_258.
- Dihydrolipoamide + Nicotinamide adenine dinucleotide -> H+ + Lipoamide + Nicotinamide adenine dinucleotide - reduced in the cytosol. Pyruvate dehydrogenase (dihydrolipoamide dehydrogenase) reversible (EC 1.8.1.4), encoded by k141_12_171.
Subsystem: TCA cycle

- H2O + O2 + Phenethylamine -> Hydrogen peroxide + Ammonium + Phenylacetaldehyde in the cytosol. Phenethylamine oxidase (EC 1.4.3.21, 1.4.3.22, 1.4.3.4, 1.4.3.6), no gene assigned.
Subsystem: Phenylalanine metabolism

- Bicarbonate + Phosphoenolpyruvate -> Oxaloacetate + Phosphate in the cytosol. Phosphoenolpyruvate carboxylase, encoded by k141_30_33.
Subsystem: Pyruvate metabolism/TCA Reactions

- D-Fructose 6-phosphate + Phosphate -> Acetyl phosphate + D-Erythrose 4-phosphate + H2O in the cytosol. Phosphoketolase (fructose-6-phosphate utilizing), encoded by k141_30_710.
Subsystem: Calvin cycle/Pentose phosphate pathway

- ATP + Bicarbonate + Propanoyl-CoA -> ADP + H+ + (S)-Methylmalonyl-CoA + Phosphate in the cytosol. Propionyl-CoA carboxylase (EC 6.4.1.3), encoded by k141_30_259 or (k141_30_258 and k141_30_259).
Subsystem: Propanoate metabolism

- 47 GDP + Polyphosphate 50 -> 47 GTP + Inorganic triphosphate in the cytosol. Polyphosphate utilization  GDP dependent, encoded by k141_30_134.
- 47 ATP + Inorganic triphosphate <-> 47 ADP + Polyphosphate 50 in the cytosol. Polyphosphate kinase  PolyP synthesis, encoded by k141_30_134.
Subsystem: Inorganic polyphosphates metabolism

- D-4'-Phosphopantothenate + ATP + L-Cysteine -> N-((R)-4-Phosphopantothenoyl)-L-cysteine + AMP + H+ + Diphosphate in the cytosol. 4'-Phosphopantothenate:L-cysteine ligase (EC 6.3.2.5), encoded by k141_30_487.
Subsystem: CoA Biosynthesis

- Alpha-D-Ribose 5-phosphate + Uracil -> H2O + Pseudouridine 5 phosphate in the cytosol. Pseudouridylate synthase, encoded by k141_26_60 or k141_30_483.
Subsystem: Translation

- H2O + Raffinose -> D-Fructose + Melibiose in the cytosol. Raffinose hydrolyzing enzyme (EC 3.2.1.26), encoded by k141_26_94.
Subsystem: Raffinose Metabolism

- H2O + Raffinose -> D-Fructose + Melibiose in the periplasm. Raffinose hydrolase (EC 3.2.1.26), encoded by k141_26_94.
Subsystem: Alternate Carbon source

- H+ + Nicotinamide adenine dinucleotide phosphate - reduced + Succinyl-CoA <-> Coenzyme A + Nicotinamide adenine dinucleotide phosphate + Succinic semialdehyde in the cytosol. Succinyl-coA reductase (NADPH) (EC 1.2.1.76), encoded by k141_30_322.
Subsystem: Oxidoreduction of electron transfer metabolites

- L-Malate [cytosol] + Succinate [extracellular space] <-> L-Malate [extracellular space] + Succinate [cytosol]. SUCMALt, no gene assigned.
Subsystem: MAL transport

- 3 H2O + Hydrogen sulfide + 3 Nicotinamide adenine dinucleotide phosphate <-> 5 H+ + 3 Nicotinamide adenine dinucleotide phosphate - reduced + Sulfite in the cytosol. Sulfite reductase  NADPH2 (EC 1.8.1.2), no gene assigned.
Subsystem: Phosphate and sulfur

- L-Cysteine + 1-deoxy-D-xylulose + L-Tyrosine -> 4-Hydroxy-benzyl alcohol + 4-Methyl-5-(2-hydroxyethyl)-thiazole + CO2 + H2O + 2 H+ + Ammonium + Pyruvate in the cytosol. THZSN, encoded by k141_30_96.
Subsystem: Thiamin Biosynthesis

- 2-Oxoglutarate + L-Tryptophan <-> L-Glutamate + Indolepyruvate in the cytosol. Tryptophan transaminase (EC 2.6.1.27), encoded by k141_12_55 or k141_28_24 or k141_30_196 or k141_30_249.
Subsystem: Tryptophan metabolism

- H2O + UDP-N-acetyl-D-glucosamine <-> N-Acetyl-D-mannosamine + H+ + UDP in the cytosol. UDP-N-acetyl-D-glucosamine 2-epimerase (Hydrolysis) (EC 3.2.1.183, 5.1.3.14, 5.1.3.7), encoded by k141_30_442.
- UDP-N-acetyl-D-glucosamine <-> UDP-N-acetyl-D-galactosamine in the cytosol. UDP-N-acetylglucosamine 4-epimerase (EC 5.1.3.2, 5.1.3.7), encoded by k141_30_394.
Subsystem: Aminosugar metabolism

- Undecaprenyl-diphospho-N-acetylmuramoyl-L-alanyl-gamma-D-glutamyl-L-lysyl-D-alanyl-D-alanine + UDP-N-acetyl-D-glucosamine -> H+ + Undecaprenyl-diphospho-N-acetylmuramoyl-(N-acetylglucosamine)-L-alanyl-gamma-D-glutamyl-L-lysyl-D-alanyl-D-alanine + UDP in the cytosol. UDP-N-acetylglucosamine-N-acetylmuramyl-(pentapeptide)pyrophosphoryl-undecaprenol N-acetylglucosamine transferase (EC 2.4.1.227), encoded by k141_26_20.
Subsystem: Peptidoglycan Metabolism

- 5-amino-1-(5-phospho-D-ribosyl)imidazole + H2O -> 4-Amino-5-hydroxymethyl-2-methylpyrimidine + Glycolaldehyde + 0.5 O2 + Phosphate in the cytosol. 4 amino 5 hydroxymethyl 2 methylpyrimidine synthetase, no gene assigned.
Subsystem: Coenzymes and prosthetic groups